Male whole body metabolic reconstruction, Harvey. (Digital-Metabolic-Twin-Centre/gpuGEM): Reactions with no subsystem (part 46 of 112)
Organism: Homo sapiens
29188 reactions and 1280 genes.

- Muscle_gdpfuc + Muscle_galacglcgalgluside_hs => Muscle_h + Muscle_gdp + Muscle_M02195 in the cytosol. Muscle_HMR_0864, encoded by FUT1 or FUT2.
- Muscle_udpgal + Muscle_M02195 => Muscle_h + Muscle_udp + Muscle_galfucgalacglcgalgluside_hs in the cytosol. Muscle_HMR_0868, encoded by ABO or ABO.
- Muscle_h + Muscle_atp + Muscle_so4 => Muscle_ppi + Muscle_aps in the cytosol. Muscle_SADT, encoded by PAPSS2 or PAPSS1.
- Muscle_atp + Muscle_aps => Muscle_h + Muscle_adp + Muscle_paps in the cytosol. Muscle_ADSK, encoded by PAPSS2 or PAPSS1.
- Muscle_h + Muscle_ser_L + Muscle_pmtcoa => Muscle_co2 + Muscle_3dsphgn + Muscle_coa in the cytosol. Muscle_SERPT, encoded by SPTLC1 and SPTLC2 and SPTLC3.
- 2 Muscle_h + 2 Muscle_nadph + Muscle_6pthp => 2 Muscle_nadp + Muscle_thbpt in the cytosol. Muscle_SPR, encoded by SPR.
- Muscle_nadp + Muscle_xol7ah2 <=> Muscle_h + Muscle_nadph + Muscle_xol7ah in the cytosol. Muscle_r0747, encoded by AKR1C4.
- Muscle_h + Muscle_nadph + Muscle_trdox => Muscle_nadp + Muscle_trdrd in the cytosol. Muscle_TRDR, encoded by TXNRD1 or TXNRD1 or TXNRD1 or TXNRD1.
- Muscle_h + Muscle_nadph + Muscle_CE2251 <=> Muscle_nadp + Muscle_CE2247 in the cytosol. Muscle_RE0566C, no gene assigned.
- Muscle_CE2247 <=> Muscle_h2o + Muscle_CE2243 in the cytosol. Muscle_RE0567C, no gene assigned.
- Muscle_h + Muscle_nadph + Muscle_CE2243 <=> Muscle_nadp + Muscle_arachcoa in the cytosol. Muscle_RE0568C, encoded by RPL14.
- Muscle_h2o + Muscle_nadp + Muscle_xol7ah2al <=> 2 Muscle_h + Muscle_nadph + Muscle_dhcholestanate in the cytosol. Muscle_RE1807C, no gene assigned.
- Muscle_h + Muscle_udp + Muscle_pep => Muscle_pyr + Muscle_utp in the cytosol. Muscle_r0165, encoded by PKLR.
- Muscle_nad + Muscle_lac_D <=> Muscle_h + Muscle_pyr + Muscle_nadh in the cytosol. Muscle_LDH_D, encoded by LDHD or LDHD.
- Muscle_h + Muscle_gtp + Muscle_man1p => Muscle_ppi + Muscle_gdpmann in the cytosol. Muscle_r0208, encoded by GMPPA or GMPPB.
- Muscle_gdpmann => Muscle_h2o + Muscle_gdpddman in the cytosol. Muscle_GMAND, encoded by GMDS.
- Muscle_h + Muscle_nadh + Muscle_gdpddman => Muscle_nad + Muscle_gdpfuc in the cytosol. Muscle_r0782, encoded by GFUS.
- Muscle_nad + Muscle_sbt_D => Muscle_h + Muscle_nadh + Muscle_fru in the cytosol. Muscle_SBTD_D2, encoded by SORD.
- Muscle_atp + Muscle_fru => Muscle_h + Muscle_adp + Muscle_f1p in the cytosol. Muscle_KHK, encoded by KHK or KHK.
- Muscle_h + Muscle_nadh + Muscle_dhf => Muscle_nad + Muscle_thf in the cytosol. Muscle_r0224, encoded by DHFR.
- Muscle_h2o + Muscle_nad + Muscle_hxan <=> Muscle_h + Muscle_nadh + Muscle_xan in the cytosol. Muscle_r0394, encoded by XDH.
- Muscle_h + Muscle_nadh + Muscle_thym => Muscle_nad + Muscle_56dthm in the cytosol. Muscle_r0330, no gene assigned.
- Muscle_h2o + Muscle_nad + Muscle_xan => Muscle_h + Muscle_nadh + Muscle_urate in the cytosol. Muscle_r0502, encoded by XDH.
- Muscle_utp + Muscle_s7p <=> Muscle_h + Muscle_udp + Muscle_HC00361 in the cytosol. Muscle_r0409, encoded by PFKL.
- Muscle_o2 + 2 Muscle_h + Muscle_stcoa + 2 Muscle_HC00619 => 2 Muscle_h2o + Muscle_odecoa + 2 Muscle_HC00617 in the cytosol. Muscle_r0511, encoded by SCD or SCD5.
- Muscle_nadh + 2 Muscle_HC00617 => Muscle_h + Muscle_nad + 2 Muscle_HC00619 in the cytosol. Muscle_r0023, encoded by CYB5R3 or CYB5R1 or CYB5R2.
- Muscle_o2 + 2 Muscle_h + Muscle_pmtcoa + 2 Muscle_HC00619 => 2 Muscle_h2o + Muscle_hdcoa + 2 Muscle_HC00617 in the cytosol. Muscle_r0510, encoded by SCD or SCD5.
- 7 Muscle_h2o + Muscle_glygn3 => 7 Muscle_glc_D + Muscle_Tyr_ggn in the cytosol. Muscle_GLPASE2, encoded by PYGB or PYGL or PYGM.
- Muscle_Tyr_ggn + 8 Muscle_udpg => 8 Muscle_h + 8 Muscle_udp + Muscle_ggn in the cytosol. Muscle_GGNG, encoded by (GYG2 and GYS2) or (GYS2 and GYG1) or (GYS1 and GYG1) or (GYG2 and GYS1).
- 3 Muscle_udpg + Muscle_ggn => 3 Muscle_h + 3 Muscle_udp + Muscle_glygn1 in the cytosol. Muscle_GLGNS1, encoded by (GYG2 and GYS1) or (GYS2 and GYG1) or (GYS1 and GYG1) or (GYG2 and GYS2).
- Muscle_glygn1 => Muscle_glygn2 in the cytosol. Muscle_GLBRAN, encoded by GBE1.
- 26.7763 Muscle_h2o [cytosol] + 34.8281 Muscle_atp [cytosol] + 0.5379 Muscle_glu_L [cytosol] + 0.4326 Muscle_asp_L [cytosol] + 0.01596 Muscle_gtp [cytosol] + 0.683 Muscle_ala_L [cytosol] + 0.4326 Muscle_asn_L [cytosol] + 0.1606 Muscle_cys_L [cytosol] + 0.5379 Muscle_gln_L [cytosol] + 0.7627 Muscle_gly [cytosol] + 0.3984 Muscle_ser_L [cytosol] + 0.4269 Muscle_thr_L [cytosol] + 0.6375 Muscle_lys_L [cytosol] + 0.3415 Muscle_arg_L [cytosol] + 0.1423 Muscle_met_L [cytosol] + 1e-06 Muscle_pail_hs [cytosol] + 0.0157 Muscle_ctp [cytosol] + 7e-06 Muscle_pchol_hs [cytosol] + 4e-06 Muscle_pe_hs [cytosol] + 0.003572 Muscle_chsterol [cytosol] + 1e-06 Muscle_clpn_hs [cytosol] + 0.009982 Muscle_utp [cytosol] + 6.9e-05 Muscle_tag_hs [cytosol] + 0.14703 Muscle_glygn2 [cytosol] + 0.1935 Muscle_his_L [cytosol] + 0.1651 Muscle_tyr_L [cytosol] + 0.3358 Muscle_ile_L [cytosol] + 0.6603 Muscle_leu_L [cytosol] + 0.043 Muscle_trp_L [cytosol] + 0.2561 Muscle_phe_L [cytosol] + 0.4155 Muscle_pro_L [cytosol] + 1e-06 Muscle_ps_hs [cytosol] + 1e-06 Muscle_sphmyln_hs [cytosol] + 0.4781 Muscle_val_L [cytosol] => 34.8178 Muscle_h [cytosol] + 34.8178 Muscle_adp [cytosol] + 34.8178 Muscle_pi [cytosol] + 0.0705 Muscle_ppi [cytosol] + Muscle_lipid_membrane [cytosol] + Muscle_proteome [cytosol] + Muscle_transcriptome [cytosol] + Muscle_biomass_maintenance_dummy_objective. Muscle_biomass_maintenance, no gene assigned.
- Muscle_nad + Muscle_4hpro_LT <=> 2 Muscle_h + Muscle_nadh + Muscle_1p3h5c in the cytosol. Muscle_r0615, encoded by PYCR2 or PYCR1.
- Muscle_nad + Muscle_xol7ah3 <=> Muscle_h + Muscle_nadh + Muscle_xol7ah2al in the cytosol. Muscle_r0739, encoded by (ADH1A and ADH1B and ADH1C) or ADH6 or ADH7 or ADH5 or ADH4.
- Muscle_uri + Muscle_dutp <=> Muscle_h + Muscle_dudp + Muscle_ump in the cytosol. Muscle_r1156, encoded by UCK1 or UCK2 or UCKL1.
- Muscle_h + Muscle_stcoa + Muscle_malcoa => Muscle_co2 + Muscle_coa + Muscle_CE2251 in the cytosol. Muscle_RE0565C, encoded by ELOVL4 or ELOVL6 or ELOVL5 or ELOVL2.
- Muscle_h2o + Muscle_chsterols <=> Muscle_h + Muscle_chsterol + Muscle_so4 in the cytosol. Muscle_RE1100C, encoded by STS.
- Muscle_paps + Muscle_chsterol => Muscle_h + Muscle_pap + Muscle_chsterols in the cytosol. Muscle_CHSTEROLSULT, encoded by SULT2B1 or SULT1A3.
- Muscle_h2o + Muscle_h + Muscle_thp2c <=> Muscle_L2aadp6sa in the cytosol. Muscle_RE1254C, no gene assigned.
- Muscle_h2o + Muscle_nad + Muscle_L2aadp6sa => 2 Muscle_h + Muscle_L2aadp + Muscle_nadh in the cytosol. Muscle_r0594, encoded by ALDH7A1.
- Muscle_o2 + Muscle_h + Muscle_nadph + Muscle_vitd3 => Muscle_h2o + Muscle_25hvitd3 + Muscle_nadp in the cytosol. Muscle_RE1303C, no gene assigned.
- Muscle_h2o + Muscle_pyam5p => Muscle_pi + Muscle_pydam in the cytosol. Muscle_HYPOE, encoded by PDXP.
- Muscle_pi + Muscle_thymd <=> Muscle_2dr1p + Muscle_thym in the cytosol. Muscle_TMDPP, encoded by TYMP.
- Muscle_pi + Muscle_dad_2 <=> Muscle_2dr1p + Muscle_ade in the cytosol. Muscle_PUNP2, encoded by PNP.
- Muscle_pi + Muscle_dgsn <=> Muscle_2dr1p + Muscle_gua in the cytosol. Muscle_PUNP4, encoded by PNP.
- Muscle_pi + Muscle_din <=> Muscle_2dr1p + Muscle_hxan in the cytosol. Muscle_PUNP6, encoded by PNP.
- Muscle_h2o + Muscle_o2 + Muscle_hxan => Muscle_h2o2 + Muscle_xan in the cytosol. Muscle_r0395, encoded by XDH.
- Muscle_h2o2 + Muscle_dopa => 2 Muscle_h2o + Muscle_CE5276 in the cytosol. Muscle_RE3095C, encoded by TPO or PRDX6.
- Muscle_CE5276 => Muscle_h + Muscle_CE5665 in the cytosol. Muscle_DOPACCL, no gene assigned.
- Muscle_o2 + Muscle_CE5665 => Muscle_h2o2 + Muscle_23dh1i56dio in the cytosol. Muscle_LACROX, no gene assigned.
- Muscle_h2o + Muscle_o2 + Muscle_urate <=> Muscle_h2o2 + Muscle_C11821 in the cytosol. Muscle_HMR_6611, no gene assigned.
- Muscle_nad + Muscle_sbt_D <=> Muscle_h + Muscle_nadh + Muscle_glc_D in the cytosol. Muscle_RE1342C, no gene assigned.
- Muscle_itp + Muscle_glc_D => Muscle_h + Muscle_idp + Muscle_g6p in the cytosol. Muscle_r0354, encoded by GCK or HK1 or HK2 or HK3.
- Muscle_g6p => Muscle_mi1p_D in the cytosol. Muscle_MI1PS, encoded by ISYNA1.
- Muscle_h2o + Muscle_mi1p_D => Muscle_pi + Muscle_inost in the cytosol. Muscle_MI1PP, encoded by IMPA1 or IMPA2 or MTMR1 or MTMR2.
- Muscle_h2o + Muscle_pail_hs <=> Muscle_h + Muscle_pa_hs + Muscle_inost in the cytosol. Muscle_RE3273C, encoded by PLD2.
- Muscle_h + Muscle_odecoa + Muscle_malcoa => Muscle_co2 + Muscle_coa + Muscle_CE5144 in the cytosol. Muscle_RE3224C, encoded by ELOVL4 or ELOVL6 or ELOVL5 or ELOVL2.
- Muscle_h + Muscle_nadph + Muscle_CE5144 <=> Muscle_nadp + Muscle_CE5148 in the cytosol. Muscle_RE3227C, no gene assigned.
- Muscle_CE5148 <=> Muscle_h2o + Muscle_CE5150 in the cytosol. Muscle_RE3228C, no gene assigned.
- Muscle_h + Muscle_nadph + Muscle_CE5150 <=> Muscle_nadp + Muscle_CE5151 in the cytosol. Muscle_RE3229C, no gene assigned.
- Muscle_h2o + Muscle_nadp + Muscle_cholate => Muscle_o2 + Muscle_h + Muscle_nadph + Muscle_dchac in the cytosol. Muscle_RE2112C, no gene assigned.
- Muscle_h + Muscle_nadph + Muscle_CE5944 <=> Muscle_nadp + Muscle_CE4987 in the cytosol. Muscle_RE3432C, encoded by CBR3 or CBR1.
- Muscle_CE4987 <=> Muscle_CE4988 in the cytosol. Muscle_RE3431C, no gene assigned.
- Muscle_nadp + Muscle_CE4988 <=> Muscle_h + Muscle_nadph + Muscle_CE5944 in the cytosol. Muscle_HMR_1280, encoded by DHRS4 or CBR1 or CBR3.
- 2 Muscle_h + Muscle_nadph + Muscle_mlthf => Muscle_nadp + Muscle_5mthf in the cytosol. Muscle_MTHFR3, encoded by MTHFR.
- Muscle_nad + Muscle_5mthf <=> 2 Muscle_h + Muscle_nadh + Muscle_mlthf in the cytosol. Muscle_r0792, encoded by MTHFR.
- Muscle_lys_L + Muscle_cbp <=> Muscle_h + Muscle_pi + Muscle_hmcr in the cytosol. Muscle_HMCRNc, no gene assigned.
- Muscle_o2 + 2 Muscle_h + Muscle_cpppg3 => 2 Muscle_h2o + 2 Muscle_co2 + Muscle_pppg9 in the cytosol. Muscle_CPPPGO, encoded by CPOX.
- Muscle_h2o + Muscle_tag_hs => Muscle_h + Muscle_Rtotal3 + Muscle_dag_hs in the cytosol. Muscle_LPS, encoded by LPL or LIPC or CEL or PNPLA3.
- Muscle_atp + Muscle_dag_hs => Muscle_h + Muscle_adp + Muscle_pa_hs in the cytosol. Muscle_DAGK_hs, encoded by DGKI or DGKB or DGKZ or DGKH or DGKG or DGKB or DGKZ or DGKD or DGKA or DGKH or DGKE or DGKZ or DGKB or DGKD or DGKQ.
- Muscle_o2 + 4 Muscle_h + 4 Muscle_fe2 => 2 Muscle_h2o + 4 Muscle_fe3 in the cytosol. Muscle_FERO, encoded by HEPH.
- Muscle_h2o + Muscle_dag_hs => Muscle_h + Muscle_Rtotal + Muscle_mag_hs in the cytosol. Muscle_LPS2, encoded by LPL or CEL.
- Muscle_nadp + Muscle_g6p <=> Muscle_h + Muscle_nadph + Muscle_6pgl in the cytosol. Muscle_G6PDH2r, encoded by H6PD or G6PD.
- 3 Muscle_h2o + 3 Muscle_6pgl => 3 Muscle_h + 3 Muscle_6pgc in the cytosol. Muscle_PGLc, encoded by PGLS.
- 3 Muscle_nadp + 3 Muscle_6pgc => 3 Muscle_nadph + 3 Muscle_co2 + 3 Muscle_ru5p_D in the cytosol. Muscle_GNDc, encoded by PGD.
- Muscle_o2 + Muscle_nadph + Muscle_hdca => Muscle_h2o + Muscle_nadp + Muscle_whhdca in the cytosol. Muscle_FAH3, encoded by CYP4A11.
- Muscle_h2o + Muscle_mag_hs => Muscle_h + Muscle_Rtotal2 + Muscle_glyc in the cytosol. Muscle_LPS3, encoded by MGLL or MGLL.
- Muscle_atp + Muscle_glyc => Muscle_h + Muscle_adp + Muscle_glyc3p in the cytosol. Muscle_GLYK, encoded by GK or GK2 or GK or GK3.
- Muscle_Rtotalcoa + Muscle_glyc3p => 2 Muscle_h + Muscle_coa + Muscle_alpa_hs in the cytosol. Muscle_GPAM_hs, encoded by GPAM or MBOAT2.
- Muscle_h2o + Muscle_methf <=> Muscle_10fthf + Muscle_h in the cytosol. Muscle_MTHFC, encoded by MTHFD1L or MTHFD2.
- Muscle_h + Muscle_orot5p => Muscle_co2 + Muscle_ump in the cytosol. Muscle_OMPDC, encoded by UMPS.
- Muscle_gtp + Muscle_ump <=> Muscle_udp + Muscle_gdp in the cytosol. Muscle_UMPK4, encoded by CMPK1.
- Muscle_h + Muscle_4ppcys => Muscle_co2 + Muscle_pan4p in the cytosol. Muscle_PPCDC, encoded by PPCDC.
- Muscle_h2o + Muscle_pan4p => Muscle_pi + Muscle_ptth in the cytosol. Muscle_PAN4PP, no gene assigned.
- Muscle_h2o + Muscle_pail35p_hs <=> Muscle_pi + Muscle_pail5p_hs in the cytosol. Muscle_RE3269C, encoded by MTMR3 or MTMR3 or MTMR3 or MTMR2.
- Muscle_atp + Muscle_pail5p_hs => Muscle_h + Muscle_adp + Muscle_pail35p_hs in the cytosol. Muscle_PI5P3K, encoded by (PIK3R1 and PIK3CB) or (PIK3R5 and PIK3CG) or (PIK3R1 and PIK3CA) or (PIK3CD and PIK3R1) or (PIK3C2B) or (PIK3C2A) or (PIK3CD and PIK3R2) or (PIK3R1 and PIK3CD) or (PIK3R2 and PIK3CB) or (PIK3CA and PIK3R1) or (PIK3C2G) or (PIK3CA and PIK3R3) or (PIK3CB and PIK3R1) or (HCST and PIK3CG) or (PIK3CB and PIK3R3) or (PIK3CD and PIK3R1) or (PIK3R2 and PIK3CA) or (PIK3C3) or (PIK3CD and PIK3R3) or (PIK3CB and PIK3R1) or (PIK3CA and PIK3R1).
- Muscle_h + Muscle_atp + Muscle_pan4p => Muscle_ppi + Muscle_dpcoa in the cytosol. Muscle_PTPAT, no gene assigned.
- Muscle_atp + Muscle_dpcoa => Muscle_h + Muscle_adp + Muscle_coa in the cytosol. Muscle_DPCOAK, encoded by COASY.
- 4 Muscle_h + Muscle_uppg3 => 4 Muscle_co2 + Muscle_cpppg3 in the cytosol. Muscle_UPPDC1, encoded by UROD.
- Muscle_cpppg3 => 6 Muscle_h + Muscle_C05770 in the cytosol. Muscle_RE3052C, no gene assigned.
- Muscle_h + Muscle_HC01434 => Muscle_akg + Muscle_co2 in the cytosol. Muscle_r0082, encoded by IDH1.
- Muscle_akg + Muscle_Lkynr <=> Muscle_h2o + Muscle_glu_L + Muscle_kynate in the cytosol. Muscle_RE1233C, encoded by KYAT1.
- Muscle_atp + Muscle_glu_L + Muscle_cys_L => Muscle_h + Muscle_adp + Muscle_pi + Muscle_glucys in the cytosol. Muscle_GLUCYS, encoded by GCLC and GCLM.
- Muscle_glucys => Muscle_cys_L + Muscle_5oxpro in the cytosol. Muscle_r0568, encoded by GGCT.
- Muscle_o2 + Muscle_cys_L => 2 Muscle_h + Muscle_3sala in the cytosol. Muscle_CYSO, encoded by CDO1.
- Muscle_nadp + Muscle_icit <=> Muscle_h + Muscle_nadph + Muscle_HC01434 in the cytosol. Muscle_r0422, encoded by IDH1 or IDH2.
- Muscle_nad + Muscle_meoh <=> Muscle_h + Muscle_nadh + Muscle_fald in the cytosol. Muscle_ALCD1, encoded by ADH1A or ADH7 or ADH6 or (ADH1B and ADH1A) or (ADH1B and ADH1C) or ADH5 or ADH4 or (ADH1C and ADH1A) or ADH1B or ADHFE1 or PTGR3 or ADH1C or PTGR3.
- Muscle_dopa + Muscle_fald <=> Muscle_h2o + Muscle_CE2172 in the cytosol. Muscle_RE2130C, no gene assigned.
- Muscle_h2o + Muscle_leuktrC4 <=> Muscle_gly + Muscle_leuktrF4 in the cytosol. Muscle_LTC4CP, no gene assigned.
- Muscle_gly + Muscle_arg_L <=> Muscle_orn + Muscle_gudac in the cytosol. Muscle_GLYAMDTRc, encoded by GATM.
- Muscle_h + Muscle_orn => Muscle_co2 + Muscle_ptrc in the cytosol. Muscle_ORNDC, encoded by ODC1.
- Muscle_ametam + Muscle_ptrc => Muscle_h + Muscle_5mta + Muscle_spmd in the cytosol. Muscle_SPMS, encoded by SRM.
- Muscle_h2o + Muscle_h + Muscle_csn => Muscle_nh4 + Muscle_ura in the cytosol. Muscle_CSND, no gene assigned.
- Muscle_h2o + Muscle_h + Muscle_dcmp <=> Muscle_nh4 + Muscle_dump in the cytosol. Muscle_DCMPDA, encoded by DCTD.
- Muscle_mlthf + Muscle_dump => Muscle_dhf + Muscle_dtmp in the cytosol. Muscle_TMDS, encoded by TYMS.
- Muscle_nad + Muscle_dhf <=> Muscle_nadh + Muscle_fol in the cytosol. Muscle_r0512, encoded by DHFR.
- Muscle_nadph + Muscle_fol => Muscle_nadp + Muscle_dhf in the cytosol. Muscle_FOLR2, encoded by DHFR.
- 3 Muscle_nadp + 3 Muscle_g6p => 3 Muscle_h + 3 Muscle_nadph + 3 Muscle_6pgl in the cytosol. Muscle_G6PDH2c, encoded by G6PD.
- Muscle_h2o + Muscle_6pgl => Muscle_h + Muscle_6pgc in the cytosol. Muscle_PGL, encoded by H6PD.
- Muscle_nadp + Muscle_6pgc => Muscle_nadph + Muscle_co2 + Muscle_ru5p_D in the cytosol. Muscle_GND, encoded by PGD.
- 2 Muscle_o2 + 2 Muscle_nadph + Muscle_arg_L => 2 Muscle_h2o + 2 Muscle_nadp + Muscle_citr_L + Muscle_no in the cytosol. Muscle_r0145, encoded by NOS2 or NOS1 or NOS3.
- Muscle_h2o + Muscle_leuktrD4 <=> Muscle_gly + Muscle_leuktrE4 in the cytosol. Muscle_LTD4DP, no gene assigned.
- Muscle_atp + Muscle_gly + Muscle_pram => Muscle_h + Muscle_adp + Muscle_pi + Muscle_gar in the cytosol. Muscle_PRAGSr, encoded by GART or GART.
- Muscle_nad + Muscle_lac_L <=> Muscle_h + Muscle_pyr + Muscle_nadh in the cytosol. Muscle_LDH_L, encoded by LDHA or LDHB or LDHD.
- Muscle_nad + Muscle_mal_L <=> Muscle_h + Muscle_nadh + Muscle_oaa in the cytosol. Muscle_MDH, encoded by MDH2 or MDH1.
- Muscle_h2o + Muscle_nad + Muscle_glyald <=> 2 Muscle_h + Muscle_nadh + Muscle_glyc_R in the cytosol. Muscle_r0392, encoded by ALDH3A2 or ALDH2 or ALDH1B1 or ALDH9A1 or ALDH7A1.
- Muscle_atp + Muscle_glyc_R => Muscle_h + Muscle_adp + Muscle_3pg in the cytosol. Muscle_r0339, encoded by GLYCTK.
- Muscle_o2 + Muscle_h + Muscle_nadph + Muscle_chsterol => Muscle_h2o + Muscle_nadp + Muscle_xol27oh in the cytosol. Muscle_HMR_1786, encoded by CH25H.
- Muscle_h2o + Muscle_atp + Muscle_met_L => Muscle_pi + Muscle_amet + Muscle_ppi in the cytosol. Muscle_METAT, encoded by MAT1A or (MAT2B and MAT2A) or (MAT2B and MAT2A).
- Muscle_pi + Muscle_adn <=> Muscle_ade + Muscle_r1p in the cytosol. Muscle_PUNP1, encoded by PNP.
- Muscle_r1p <=> Muscle_r5p in the cytosol. Muscle_PPM, encoded by PGM1 or PGM2.
- Muscle_atp + Muscle_r5p => Muscle_h + Muscle_amp + Muscle_prpp in the cytosol. Muscle_PRPPS, encoded by PRPS1L1 or PRPS1 or PRPS1L1 or PRPS2.
- Muscle_h + Muscle_nadph + Muscle_andrstandn => Muscle_nadp + Muscle_andrstrn in the cytosol. Muscle_HMR_2018, encoded by AKR1C2 or AKR1C1 or AKR1C3 or AKR1C4.
- Muscle_nadp + Muscle_mlthf <=> Muscle_nadph + Muscle_methf in the cytosol. Muscle_MTHFD, encoded by MTHFD2.
- Muscle_h + Muscle_nadph + Muscle_biliverd => Muscle_nadp + Muscle_bilirub in the cytosol. Muscle_BILIRED, encoded by BLVRB or BLVRA.
- Muscle_h2o + Muscle_nadp => Muscle_pi + Muscle_nad in the cytosol. Muscle_HMR_4270, encoded by ACP3 or ACP5 or ACP4 or ACP1 or PXYLP1 or ACP6 or ACP7.
- Muscle_h2o + Muscle_nad + Muscle_2mop => 2 Muscle_h + Muscle_nadh + Muscle_HC00900 in the cytosol. Muscle_r0642, encoded by ALDH3A2 or ALDH2 or ALDH1B1 or ALDH9A1 or ALDH7A1.
- Muscle_o2 + Muscle_h + Muscle_4hpro_LT => 2 Muscle_h2o + Muscle_1p3h5c in the cytosol. Muscle_HMR_4782, no gene assigned.
- Muscle_h2o + Muscle_mi1345p => Muscle_pi + Muscle_mi134p in the cytosol. Muscle_MI1345PP, encoded by INPP5D or SYNJ1 or INPPL1 or INPP5J or SYNJ1 or INPP5J or INPP5B or INPP5E or INPP5A.
- Muscle_h2o + Muscle_mi134p => Muscle_pi + Muscle_mi34p in the cytosol. Muscle_MI134PP, encoded by INPP1.
- Muscle_h2o + Muscle_mi34p => Muscle_pi + Muscle_mi3p_D in the cytosol. Muscle_MI34PP, encoded by INPP4A or INPP4A or INPP4B.
- Muscle_h2o + Muscle_mi3p_D => Muscle_pi + Muscle_inost in the cytosol. Muscle_MI3PP, encoded by IMPA1 or IMPA2.
- Muscle_pi + Muscle_gsn <=> Muscle_gua + Muscle_r1p in the cytosol. Muscle_PUNP3, encoded by PNP.
- Muscle_gua + Muscle_prpp => Muscle_ppi + Muscle_gmp in the cytosol. Muscle_GUAPRT, encoded by HPRT1.
- Muscle_pi + Muscle_ins <=> Muscle_hxan + Muscle_r1p in the cytosol. Muscle_PUNP5, encoded by PNP.
- Muscle_hxan + Muscle_prpp => Muscle_ppi + Muscle_imp in the cytosol. Muscle_HXPRT, encoded by HPRT1.
- Muscle_asp_L + Muscle_gtp + Muscle_imp => 2 Muscle_h + Muscle_pi + Muscle_gdp + Muscle_dcamp in the cytosol. Muscle_ADSS, encoded by ADSS2 or ADSS1 or ADSS1.
- Muscle_dcamp => Muscle_amp + Muscle_fum in the cytosol. Muscle_ADSL1, encoded by ADSL or ADSL.
- Muscle_h + Muscle_nadh + Muscle_34hpp => Muscle_nad + Muscle_34hpl in the cytosol. Muscle_HMR_6782, no gene assigned.
- Muscle_h2o + 2 Muscle_nad + Muscle_whhdca => 2 Muscle_h + 2 Muscle_nadh + Muscle_hexdiac in the cytosol. Muscle_FAOXOHC16C16DCc, encoded by ADH5 and ALDH3A2.
- Muscle_h + Muscle_nadh + Muscle_xoldioloneh => Muscle_nad + Muscle_xoltriol in the cytosol. Muscle_AKR1C42, encoded by AKR1C4.
- Muscle_h2o + Muscle_nad + Muscle_imp => Muscle_h + Muscle_nadh + Muscle_xmp in the cytosol. Muscle_IMPD, encoded by IMPDH1 or IMPDH2 or IMPDH1.
- Muscle_h + Muscle_nadph + Muscle_prostge2 => Muscle_nadp + Muscle_prostgf2 in the cytosol. Muscle_CBR2, encoded by CBR1.
- Muscle_nadp + Muscle_xoltriol <=> Muscle_h + Muscle_nadph + Muscle_xoldioloneh in the cytosol. Muscle_r0750, encoded by AKR1C4.
- Muscle_o2 + Muscle_h + Muscle_nadh + Muscle_od2coa => 2 Muscle_h2o + Muscle_nad + Muscle_lneldccoa in the cytosol. Muscle_DESAT18_8, encoded by FADS2.
- Muscle_h2o + Muscle_malttr => Muscle_glc_D + Muscle_malt in the cytosol. Muscle_MLTG1, encoded by GANC.
- Muscle_glc_D + Muscle_glygn3 => Muscle_h2o + Muscle_HC02136 in the cytosol. Muscle_r1392, encoded by AGL.
- Muscle_HC02136 => Muscle_dxtrn in the cytosol. Muscle_r1391, encoded by AGL.
- Muscle_h2o [cytosol] + Muscle_atp [cytosol] + Muscle_na1 [cytosol] + Muscle_k [extracellular space] => Muscle_h [cytosol] + Muscle_adp [cytosol] + Muscle_pi [cytosol] + Muscle_na1 [extracellular space] + Muscle_k [cytosol]. Muscle_NaKt, encoded by (ATP1B1 and ATP1A3) or (ATP1A2 and ATP1B4) or (ATP1B3 and ATP1A1) or (ATP1B1 and ATP1A4) or (ATP1B2 and ATP1A3) or (ATP1B2 and ATP1A1) or (ATP1B2 and ATP1A2) or (ATP1B1 and ATP1A1) or (ATP1B4 and ATP1A1) or (ATP1A4 and ATP1B4) or (ATP1B1 and ATP1A2).
- Muscle_o2 + Muscle_h + Muscle_nadh + Muscle_eicostetcoa => 2 Muscle_h2o + Muscle_nad + Muscle_tmndnccoa in the cytosol. Muscle_DESAT20_2, encoded by FADS1.
- Muscle_h2o + Muscle_camp => Muscle_h + Muscle_amp in the cytosol. Muscle_PDE1, encoded by PDE3A or PDE4B or PDE8A or PDE1B or PDE7A or PDE4C or PDE7A or PDE1C or PDE4D or PDE1A or PDE3B or PDE8A or PDE10A or PDE8A or PDE3B or PDE4A or PDE2A or PDE1A or PDE8A or PDE8A or PDE7B or PDE11A or PDE8B.
- 3 Muscle_h + 2 Muscle_nadph + Muscle_malcoa + Muscle_dcacoa => Muscle_h2o + 2 Muscle_nadp + Muscle_co2 + Muscle_coa + Muscle_ddcacoa in the cytosol. Muscle_FAS120COA, encoded by (FASN) or (FASN and ELOVL6) and (ELOVL5) and (ELOVL2).
- Muscle_h2o + Muscle_pdx5p => Muscle_pi + Muscle_pydxn in the cytosol. Muscle_PDXPP, encoded by PDXP.
- Muscle_pi + Muscle_xtsn <=> Muscle_xan + Muscle_r1p in the cytosol. Muscle_PUNP7, encoded by PNP.
- Muscle_h2o + Muscle_o2 + Muscle_xan => Muscle_h2o2 + Muscle_urate in the cytosol. Muscle_r0504, encoded by XDH.
- Muscle_o2 + Muscle_pydxn => Muscle_h2o2 + Muscle_pydx in the cytosol. Muscle_r0389, encoded by PNPO.
- Muscle_h2o + Muscle_o2 + Muscle_pydx => Muscle_h2o2 + Muscle_4pyrdx in the cytosol. Muscle_PYDXDH, encoded by AOX1.
- Muscle_atp + Muscle_pydx => Muscle_h + Muscle_adp + Muscle_pydx5p in the cytosol. Muscle_PYDXK, encoded by PDXK.
- Muscle_h + Muscle_3htmelys => Muscle_gly + Muscle_4tmeabut in the cytosol. Muscle_GHMT3, encoded by SHMT1 or SHMT1.
- Muscle_h2o + Muscle_nad + Muscle_4tmeabut => 2 Muscle_h + Muscle_nadh + Muscle_4tmeabutn in the cytosol. Muscle_TMABADH, encoded by ALDH9A1.
- Muscle_o2 + Muscle_akg + Muscle_4tmeabutn => Muscle_co2 + Muscle_crn + Muscle_succ in the cytosol. Muscle_BBHOX, encoded by BBOX1.
- Muscle_h + Muscle_glu_L => Muscle_co2 + Muscle_4abut in the cytosol. Muscle_GLUDC, encoded by GAD1 or GAD2 or GAD1.
- Muscle_h + Muscle_nadph + Muscle_od2coa <=> Muscle_nadp + Muscle_stcoa in the cytosol. Muscle_RE0583C, no gene assigned.
- Muscle_nadp + Muscle_prostgf2 <=> Muscle_h + Muscle_nadph + Muscle_prostgh2 in the cytosol. Muscle_RE2799C, no gene assigned.
- Muscle_dgtp + Muscle_duri <=> Muscle_h + Muscle_dgdp + Muscle_dump in the cytosol. Muscle_RE1530C, no gene assigned.
- Muscle_h + Muscle_lnlncgcoa + Muscle_malcoa => Muscle_co2 + Muscle_coa + Muscle_CE4793 in the cytosol. Muscle_RE3103C, encoded by ELOVL4 or ELOVL6 or ELOVL5 or ELOVL2.
- Muscle_h + Muscle_nadph + Muscle_CE4793 => Muscle_nadp + Muscle_CE4791 in the cytosol. Muscle_HMR_2374, no gene assigned.
- Muscle_CE4791 => Muscle_h2o + Muscle_CE5114 in the cytosol. Muscle_HMR_2376, no gene assigned.
- Muscle_h + Muscle_nadph + Muscle_CE5114 <=> Muscle_nadp + Muscle_dlnlcgcoa in the cytosol. Muscle_RE3104C, no gene assigned.
- Muscle_h + Muscle_nadph + Muscle_CE4812 <=> Muscle_nadp + Muscle_eicostetcoa in the cytosol. Muscle_RE3106C, no gene assigned.
- Muscle_h + Muscle_nadph + Muscle_CE4811 <=> Muscle_nadp + Muscle_CE4810 in the cytosol. Muscle_RE3112C, no gene assigned.
- Muscle_CE4810 <=> Muscle_h2o + Muscle_CE4812 in the cytosol. Muscle_RE3113C, no gene assigned.
- Muscle_h2o + Muscle_pgp_hs => Muscle_pi + Muscle_pglyc_hs in the cytosol. Muscle_PGPP_hs, encoded by PTPMT1.
- Muscle_cdpdag_hs + Muscle_pglyc_hs => Muscle_h + Muscle_cmp + Muscle_clpn_hs in the cytosol. Muscle_CLS_hs, encoded by CRLS1.
- Muscle_h + Muscle_strdnccoa + Muscle_malcoa => Muscle_co2 + Muscle_coa + Muscle_CE4811 in the cytosol. Muscle_RE3110C, encoded by ELOVL4 or ELOVL6 or ELOVL5 or ELOVL2.
- Muscle_h + Muscle_so3 + Muscle_cys_L <=> Muscle_slfcys in the cytosol. Muscle_SFCYSc, no gene assigned.
- Muscle_o2 + Muscle_h + Muscle_nadph + Muscle_tym => Muscle_h2o + Muscle_nadp + Muscle_dopa in the cytosol. Muscle_DOPAc, no gene assigned.
- Muscle_o2 + 2 Muscle_dopa => 2 Muscle_h2o + 2 Muscle_CE5276 in the cytosol. Muscle_TYRDOPOX, encoded by TYR.
- Muscle_h2o + Muscle_pail45p_hs => Muscle_pi + Muscle_pail4p_hs in the cytosol. Muscle_PI45P5P, encoded by SYNJ1 or INPP5E or OCRL or SYNJ2 or SYNJ1 or OCRL or INPP5B.
- Muscle_atp + Muscle_pail4p_hs => Muscle_h + Muscle_adp + Muscle_pail45p_hs in the cytosol. Muscle_PI4P5K, encoded by PIKFYVE or PIP4K2B or PIKFYVE or PIP4K2C or PIP5K1A or PIP5K1C or PIP5K1B or PIP4K2B or PIP4K2A or PIKFYVE.
- Muscle_o2 + Muscle_h + Muscle_nadph + Muscle_dhcrm_hs => 2 Muscle_h2o + Muscle_nadp + Muscle_crm_hs in the cytosol. Muscle_RE2675C2, no gene assigned.
- Muscle_pchol_hs + Muscle_crm_hs => Muscle_dag_hs + Muscle_sphmyln_hs in the cytosol. Muscle_SMS, encoded by SGMS1.
- Muscle_h2o + Muscle_sphmyln_hs => Muscle_h + Muscle_crm_hs + Muscle_cholp in the cytosol. Muscle_HMR_0795, encoded by SMPD3 or SMPD2 or SMPD4 or SMPD1 or ENPP7.
- Muscle_crm_hs + Muscle_udpg => Muscle_h + Muscle_udp + Muscle_gluside_hs in the cytosol. Muscle_HMR_0761, encoded by UGCG.
- Muscle_h2o + Muscle_pail45p_hs => Muscle_h + Muscle_dag_hs + Muscle_mi145p in the cytosol. Muscle_PI45PLC, encoded by PLCB1 or PLCG2 or PLCH2 or PLCD3 or PLCZ1 or PLCD4 or PLCB2 or PLCG1 or PLCE1 or PLCD1 or PLCB4 or PLCB3 or PLCG1 or PLCL1 or PLCB4 or PLCXD2 or PLCB1 or PLCH1.
- Muscle_atp + Muscle_mi145p => Muscle_h + Muscle_adp + Muscle_mi1345p in the cytosol. Muscle_MI145PK, encoded by ITPKA or ITPKC or ITPKB.
- Muscle_h2o + Muscle_ptth => Muscle_pnto_R + Muscle_cysam in the cytosol. Muscle_PNTEH, encoded by (VNN1 and VNN2 and VNN3P) or (VNN1 and VNN2 and VNN3P) or (VNN1 and VNN2 and VNN3P) or (VNN1 and VNN3P and VNN2) or (VNN2 and VNN1 and VNN3P) or (VNN1 and VNN3P and VNN2).
- Muscle_o2 + Muscle_cysam => Muscle_h + Muscle_hyptaur in the cytosol. Muscle_r0539, encoded by ADO.
- Muscle_o2 + 2 Muscle_hyptaur => 2 Muscle_taur in the cytosol. Muscle_HYPTROX, no gene assigned.
- Muscle_atp + Muscle_pnto_R => Muscle_h + Muscle_adp + Muscle_4ppan in the cytosol. Muscle_PNTK, encoded by PANK3 or PANK2 or PANK1 or PANK1 or PANK2 or PANK1 or PANK2 or PANK2 or PANK4.
- Muscle_atp + Muscle_cys_L + Muscle_4ppan => Muscle_h + Muscle_amp + Muscle_ppi + Muscle_4ppcys in the cytosol. Muscle_PPNCL3, encoded by PPCS.
- Muscle_h2o [cytosol] + Muscle_atp [cytosol] + Muscle_na1 [extracellular space] + Muscle_pnto_R [extracellular space] => Muscle_h [cytosol] + Muscle_adp [cytosol] + Muscle_pi [cytosol] + Muscle_na1 [cytosol] + Muscle_pnto_R [cytosol]. Muscle_PNTOt5, encoded by SLC5A6.
- Muscle_h2o + Muscle_pppi => Muscle_h + Muscle_pi + Muscle_ppi in the cytosol. Muscle_PPA2, no gene assigned.
- Muscle_h2o + Muscle_pa_hs => Muscle_pi + Muscle_dag_hs in the cytosol. Muscle_PPAP, encoded by PLPP2 or PLPP1 or PLPP3 or PLPP1.
- Muscle_h2o + Muscle_o2 + Muscle_pyam5p => Muscle_h2o2 + Muscle_nh4 + Muscle_pydx5p in the cytosol. Muscle_PYAM5POr, encoded by PNPO.
- Muscle_h2o + Muscle_pydx5p => Muscle_pi + Muscle_pydx in the cytosol. Muscle_PYDXPP, encoded by PDXP.
- Muscle_h2o + Muscle_estrones => Muscle_h + Muscle_estrone + Muscle_so4 in the cytosol. Muscle_STS2, encoded by STS.
- Muscle_h2o + Muscle_thmpp => Muscle_h + Muscle_pi + Muscle_thmmp in the cytosol. Muscle_TDP, no gene assigned.
- Muscle_h2o + Muscle_thmmp => Muscle_pi + Muscle_thm in the cytosol. Muscle_THMP, no gene assigned.
- Muscle_atp + Muscle_thm => Muscle_h + Muscle_amp + Muscle_thmpp in the cytosol. Muscle_TMDPK, encoded by TPK1.
- Muscle_atp + Muscle_thmpp => Muscle_adp + Muscle_thmtp in the cytosol. Muscle_TMDPPK, no gene assigned.
- Muscle_h2o + Muscle_thmtp => Muscle_h + Muscle_pi + Muscle_thmpp in the cytosol. Muscle_THMTP, encoded by THTPA.
- Muscle_h2o + Muscle_tre => 2 Muscle_glc_D in the cytosol. Muscle_TREH, encoded by PGGHG or TREH.
- Muscle_atp + Muscle_glc_D => Muscle_h + Muscle_adp + Muscle_g6p in the cytosol. Muscle_HEX1, encoded by GCK or HK2 or HK1 or GCK or HKDC1 or HK1 or GCK or HK1 or HK1 or HK3 or HK1.
- Muscle_g1p <=> Muscle_g6p in the cytosol. Muscle_PGMT, encoded by PGM1 or PGM2.
- Muscle_h2o + Muscle_gtp => Muscle_h + Muscle_ppi + Muscle_gmp in the cytosol. Muscle_r0119, encoded by ITPA.
- Muscle_h2o + Muscle_o2 + Muscle_pydam => Muscle_h2o2 + Muscle_nh4 + Muscle_pydx in the cytosol. Muscle_r0388, encoded by PNPO.
- Muscle_h2o + Muscle_datp + Muscle_trdox => Muscle_atp + Muscle_trdrd in the cytosol. Muscle_r0470, encoded by RRM2B and RRM1 and RRM2.
- Muscle_atp + Muscle_acgam => Muscle_h + Muscle_adp + Muscle_acgam6p in the cytosol. Muscle_ACGAMK, encoded by NAGK.
- Muscle_atp => Muscle_ppi + Muscle_camp in the cytosol. Muscle_ADNCYC, encoded by ADCY6 or ADCY10 or ADCY3 or ADCY6 or ADCY8 or ADCY2 or ADCY7 or ADCY1 or ADCY4 or ADCY9 or ADCY5.
- Muscle_atp + Muscle_chol => Muscle_h + Muscle_adp + Muscle_cholp in the cytosol. Muscle_CHOLK, encoded by CHKB or CHKA or CHKB or CHKA.
- Muscle_atp + Muscle_creat => Muscle_h + Muscle_adp + Muscle_pcreat in the cytosol. Muscle_CKc, encoded by CKB or CKM.
- Muscle_pcreat => Muscle_pi + Muscle_crtn in the cytosol. Muscle_CRTNsyn, no gene assigned.
- Muscle_atp + Muscle_etha => Muscle_h + Muscle_adp + Muscle_ethamp in the cytosol. Muscle_ETHAK, encoded by CHKA or ETNK1 or CHKA or ETNK2 or CHKB.
- Muscle_atp + Muscle_man => Muscle_h + Muscle_adp + Muscle_man6p in the cytosol. Muscle_HEX4, encoded by HK1 or GCK or HK1 or GCK or HK1 or HK2 or HK1 or HK1 or HK3 or HKDC1 or GCK.
- Muscle_man1p <=> Muscle_man6p in the cytosol. Muscle_PMANM, encoded by PMM1 or PGM2 or PMM2.
- Muscle_atp + Muscle_pail5p_hs => Muscle_h + Muscle_adp + Muscle_pail45p_hs in the cytosol. Muscle_PI5P4K, encoded by PI4KA or PI4K2A or PI4KB.
- Muscle_atp + Muscle_pail_hs => Muscle_h + Muscle_adp + Muscle_pail5p_hs in the cytosol. Muscle_PIK5, encoded by PIP5K1A or PIP5K1C or PIP5K1B.
- Muscle_atp + Muscle_glyald => Muscle_h + Muscle_adp + Muscle_g3p in the cytosol. Muscle_TRIOK, no gene assigned.
- Muscle_xu5p_D + Muscle_r5p <=> Muscle_g3p + Muscle_s7p in the cytosol. Muscle_TKT1, encoded by TKT or TKTL2 or TKTL1.
- Muscle_atp + Muscle_s7p => Muscle_h + Muscle_adp + Muscle_HC00361 in the cytosol. Muscle_r0408, encoded by PFKL.
- Muscle_atp + Muscle_dgsn => Muscle_h + Muscle_adp + Muscle_dgmp in the cytosol. Muscle_r0456, encoded by DGUOK.
- Muscle_h2o + Muscle_dgmp => Muscle_pi + Muscle_dgsn in the cytosol. Muscle_NTD8, encoded by NT5C2 or NT5C or NT5C1B or NT5C1B or NT5C1A or NT5C3A or NT5E.
- Muscle_atp + Muscle_fpram => 2 Muscle_h + Muscle_adp + Muscle_pi + Muscle_air in the cytosol. Muscle_r0666, encoded by GART.
- 6 Muscle_atp + 6 Muscle_glu_L + Muscle_thf => 6 Muscle_h + 6 Muscle_adp + 6 Muscle_pi + Muscle_7thf in the cytosol. Muscle_r1382, encoded by FPGS.
- 6 Muscle_h2o + Muscle_7thf => 6 Muscle_glu_L + Muscle_thf in the cytosol. Muscle_r1383, encoded by GGH.
- Muscle_h2o + Muscle_leuktrC4 <=> Muscle_glu_L + Muscle_leuktrD4 in the cytosol. Muscle_r0641, encoded by (GGT5 or GGT1 or GGTLC1 or GGT2P or LOC102724197 or GGT7 or GGT6) or ((GGT5 or GGT1 or GGTLC1 or GGT2P or LOC102724197 or GGT7 or GGT6) and GGTLC2).
- Muscle_akg + Muscle_asp_L <=> Muscle_glu_L + Muscle_oaa in the cytosol. Muscle_ASPTA, encoded by GOT2.
- Muscle_akg + Muscle_ile_L <=> Muscle_glu_L + Muscle_3mop in the cytosol. Muscle_ILETA, encoded by BCAT2.
- Muscle_akg + Muscle_leu_L <=> Muscle_glu_L + Muscle_4mop in the cytosol. Muscle_LEUTA, encoded by BCAT2.
- Muscle_o2 + Muscle_4mop => Muscle_h + Muscle_co2 + Muscle_CE2028 in the cytosol. Muscle_RE1266C, no gene assigned.
- Muscle_akg + Muscle_val_L <=> Muscle_glu_L + Muscle_3mob in the cytosol. Muscle_VALTA, encoded by BCAT2.
- Muscle_akg + Muscle_hLkynr <=> Muscle_h2o + Muscle_glu_L + Muscle_C02470 in the cytosol. Muscle_RE2349C, encoded by KYAT1.
- 0.386 Muscle_glu_L + 0.359 Muscle_asp_L + 0.6 Muscle_ala_L + 0.2881 Muscle_asn_L + 0.145 Muscle_cys_L + 0.322 Muscle_gln_L + 0.538 Muscle_gly + 0.43 Muscle_ser_L + 0.386 Muscle_thr_L + 0.57 Muscle_lys_L + 0.377 Muscle_arg_L + 0.138 Muscle_met_L + 0.143 Muscle_his_L + 0.182 Muscle_tyr_L + 0.324 Muscle_ile_L + 0.564 Muscle_leu_L + 0.044 Muscle_trp_L + 0.219 Muscle_phe_L + 0.313 Muscle_pro_L + 0.416 Muscle_val_L => Muscle_protein in the cytosol. Muscle_PROTEIN_BS, no gene assigned.
- Muscle_h2o + Muscle_dutp + Muscle_trdox <=> Muscle_utp + Muscle_trdrd in the cytosol. Muscle_r0475, encoded by RRM2B and RRM1 and RRM2.
- Muscle_thbpt4acam <=> Muscle_h2o + Muscle_CE2705 in the cytosol. Muscle_RE0830C, no gene assigned.
- Muscle_h2o + Muscle_maltttr <=> Muscle_fru + Muscle_malttr in the cytosol. Muscle_RE0915C, no gene assigned.
- Muscle_itp + Muscle_fru => Muscle_h + Muscle_idp + Muscle_f6p in the cytosol. Muscle_r0357, encoded by HK1 or HK2 or HK3.
- Muscle_datp + Muscle_fru => Muscle_h + Muscle_dadp + Muscle_f6p in the cytosol. Muscle_r0358, encoded by HK1 or HK2 or HK3.
- Muscle_atp + Muscle_fru => Muscle_h + Muscle_adp + Muscle_f6p in the cytosol. Muscle_HEX7, encoded by GCK or GCK or HK1 or HK1 or HK3 or HK1 or HK2 or GCK or HK1 or HKDC1 or HK1.
- Muscle_h2o + Muscle_cholcoa => Muscle_h + Muscle_coa + Muscle_cholate in the cytosol. Muscle_RE1834C, encoded by ACOT6 or ACOT1 or BAAT or ACOT8.
- Muscle_h2o + Muscle_C11695 <=> Muscle_arachd + Muscle_etha in the cytosol. Muscle_RE1978C, no gene assigned.
- Muscle_o2 + Muscle_arachd => Muscle_12HPET in the cytosol. Muscle_ALOX12, encoded by ALOX12.
- Muscle_ser_L + Muscle_pe_hs <=> Muscle_etha + Muscle_ps_hs in the cytosol. Muscle_PSSA2_hs, encoded by PTDSS2.
- Muscle_ser_L + Muscle_pchol_hs <=> Muscle_chol + Muscle_ps_hs in the cytosol. Muscle_PSSA1_hs, encoded by PTDSS1.
- Muscle_nad + Muscle_chol => Muscle_h + Muscle_nadh + Muscle_betald in the cytosol. Muscle_HMR_4696, encoded by CHDH.
- Muscle_h2o + Muscle_ps_hs => Muscle_h + Muscle_pa_hs + Muscle_ser_L in the cytosol. Muscle_RE3301C, encoded by PLD2.
- Muscle_ser_L => Muscle_h2o + Muscle_2amac in the cytosol. Muscle_SERHL, encoded by SDS.
- Muscle_h2o + Muscle_CE1556 <=> Muscle_ac + Muscle_asn_L in the cytosol. Muscle_RE2644C, encoded by ACY3.
- Muscle_h2o [cytosol] + Muscle_atp [cytosol] + 2 Muscle_na1 [extracellular space] + Muscle_btn [extracellular space] => Muscle_h [cytosol] + Muscle_adp [cytosol] + Muscle_pi [cytosol] + 2 Muscle_na1 [cytosol] + Muscle_btn [cytosol]. Muscle_BTNt3ile, encoded by SLC5A6.
- Muscle_h2o [cytosol] + Muscle_atp [cytosol] + 2 Muscle_na1 [extracellular space] + Muscle_pnto_R [extracellular space] => Muscle_h [cytosol] + Muscle_adp [cytosol] + Muscle_pi [cytosol] + 2 Muscle_na1 [cytosol] + Muscle_pnto_R [cytosol]. Muscle_PNTOt5le, encoded by SLC5A6.
- Muscle_h2o + Muscle_g3pc => Muscle_h + Muscle_chol + Muscle_glyc2p in the cytosol. Muscle_GPDDACHOL, encoded by GPCPD1.
- Muscle_glyc2p <=> Muscle_glyc3p in the cytosol. Muscle_GLYC2P3Pc, no gene assigned.
- Muscle_h2o + Muscle_arg_L => Muscle_orn + Muscle_urea in the cytosol. Muscle_ARGN, encoded by ARG2.
- Muscle_h2o + Muscle_pap => Muscle_pi + Muscle_amp in the cytosol. Muscle_BPNT, encoded by BPNT1.
- Muscle_h2o + Muscle_atp => Muscle_h + Muscle_adp + Muscle_pi in the cytosol. Muscle_DM_atp_c_, no gene assigned.
- Muscle_2pg <=> Muscle_h2o + Muscle_pep in the cytosol. Muscle_ENO, encoded by ENO1 or ENO3 or ENO3 or ENO2.
- Muscle_ser_L + Muscle_thf <=> Muscle_h2o + Muscle_gly + Muscle_mlthf in the cytosol. Muscle_GHMT2r, encoded by SHMT2 or SHMT1.
- Muscle_h2o + Muscle_atp + Muscle_gln_L + Muscle_xmp => 2 Muscle_h + Muscle_glu_L + Muscle_amp + Muscle_ppi + Muscle_gmp in the cytosol. Muscle_GMPS2, encoded by GMPS.
- Muscle_h2o + Muscle_gtp => Muscle_h + Muscle_for + Muscle_ahdt in the cytosol. Muscle_GTPCI, encoded by GCH1.
- Muscle_ahdt => Muscle_pppi + Muscle_6pthp in the cytosol. Muscle_PTHPS, encoded by PTS.
- Muscle_atp + Muscle_for + Muscle_thf => Muscle_10fthf + Muscle_adp + Muscle_pi in the cytosol. Muscle_FTHFL, encoded by MTHFD1L or MTHFD1.
- Muscle_h2o + 4 Muscle_ppbng => 4 Muscle_nh4 + Muscle_hmbil in the cytosol. Muscle_HMBS, encoded by HMBS.
- Muscle_hmbil => Muscle_h2o + Muscle_uppg3 in the cytosol. Muscle_UPP3S, encoded by UROS.
- Muscle_h2o + Muscle_damp => Muscle_pi + Muscle_dad_2 in the cytosol. Muscle_NTD6, encoded by NT5C2 or NT5C or NT5C1B or NT5C1B or NT5C1A or NT5C3A or NT5E.
- Muscle_h2o + Muscle_xmp => Muscle_pi + Muscle_xtsn in the cytosol. Muscle_NTD10, encoded by NT5C2 or NT5C or NT5C1B or NT5C1B or NT5C1A or NT5C3A or NT5E.
- Muscle_h2o + Muscle_imp => Muscle_pi + Muscle_ins in the cytosol. Muscle_NTD11, encoded by NT5C2 or NT5C1B or NT5C1B or NT5C1A or NT5C3A or NT5E.
- Muscle_h2o + Muscle_atp + Muscle_gln_L + Muscle_dnad => Muscle_h + Muscle_nad + Muscle_glu_L + Muscle_amp + Muscle_ppi in the cytosol. Muscle_NADS2, encoded by NADSYN1.
- Muscle_atp + Muscle_nad => Muscle_h + Muscle_adp + Muscle_nadp in the cytosol. Muscle_NADK, encoded by NADK.
- Muscle_h2o + Muscle_nad => Muscle_h + Muscle_adprib + Muscle_ncam in the cytosol. Muscle_NADN, encoded by CD38.
- Muscle_h2o + Muscle_adprib => 2 Muscle_h + Muscle_amp + Muscle_r5p in the cytosol. Muscle_ADPRDP, encoded by NUDT5.
- Muscle_r5p <=> Muscle_ru5p_D in the cytosol. Muscle_RPI, encoded by RPIA.